One subsystem of 1263032.0 (lanl/friendlyNets), a genome-scale metabolic model of Firmicutes bacterium CAG:822: 7 reactions and 3 genes.
The model file names no subsystems; reactions are grouped by the subsystem or pathway that their identifiers have in BiGG, VMH, KEGG or MetaCyc, so a group may be only a fragment of its pathway.

reaction | equation | compartment | EC | gene rule | PMID
2-deoxy-D-ribose-5-phosphate acetaldehyde-lyase (D-glyceraldehyde-3-phosphate-forming) | deoxyribose-5-phosphate <=> Acetaldehyde + Glyceraldehyde3-phosphate | cytosol | 4.1.2.4 | CCY46233.1 | -
Sedoheptulose-7-phosphate:D-glyceraldehyde-3-phosphate glycolaldehyde transferase | Glyceraldehyde3-phosphate + Sedoheptulose7-phosphate => ribose-5-phosphate + D-Xylulose5-phosphate | cytosol | 2.2.1.1 | - | -
D-ribose-5-phosphate aldose-ketose-isomerase | ribose-5-phosphate => D-Ribulose5-phosphate | cytosol | 5.3.1.6 | - | -
D-Ribulose-5-phosphate 3-epimerase | D-Ribulose5-phosphate <=> D-Xylulose5-phosphate | cytosol | 5.1.3.1 | CCY46763.1 | -
D-Xylulose 5-phosphate D-glyceraldehyde-3-phosphate-lyase (adding phosphate; acetyl-phosphate-forming) | Phosphate + D-Xylulose5-phosphate => H2O + Glyceraldehyde3-phosphate + Acetylphosphate | cytosol | 4.1.2.22, 4.1.2.9 | CCY46816.1 | -
ATP:D-ribose-5-phosphate diphosphotransferase | ATP + ribose-5-phosphate => PRPP + AMP + H+ | cytosol | 2.7.6.1 | - | -
sedoheptulose-7-phosphate:D-glyceraldehyde-3-phosphate glyceronetransferase | D-fructose-6-phosphate + D-Erythrose4-phosphate => Sedoheptulose7-phosphate + Glyceraldehyde3-phosphate | cytosol | 2.2.1.2 | - | -

Genes: CCY46763.1, CCY46233.1, CCY46816.1

Subsystem: Pentose phosphate pathway